AGORA 1.03 Campylobacter jejuni jejuni NCTC 11168: Pyruvate metabolism
Organism: Campylobacter jejuni jejuni NCTC 11168
12 reactions and 11 genes.

- Acetyl-CoA + Carboxybiotin-carboxyl-carrier protein → Holocarboxylase (biotin covalent bound to Lys residue of apoC) + Malonyl-CoA in the cytosol. Acetyl-CoA:carbon-dioxide ligase (ADP-forming), encoded by 192222.29.peg.122 and 192222.29.peg.430.
- acetate + ATP ⇌ Acetyl phosphate + ADP in the cytosol. acetate kinase (EC 2.7.2.1, 2.7.2.15), encoded by 192222.29.peg.676.
- Acetyl-CoA + phosphate ⇌ Acetyl phosphate + CoA in the cytosol. phosphotransacetylase (EC 2.3.1.8), encoded by 192222.29.peg.675.
- D-Glyceraldehyde + H+ + NADH ⇌ Glycerol + NAD+ in the cytosol. alcohol dehydrogenase (glycerol) (EC 1.1.1.21, 1.1.1.72), encoded by 192222.29.peg.1515.
- H2O + (R)-S-lactoylglutathionate(1-) → Reduced glutathione + H+ + (R)-lactate in the cytosol. Hydroxyacylglutathione Hydrolase (EC 3.1.2.6), encoded by 192222.29.peg.791.
- (R)-lactate + NAD+ ⇌ H+ + NADH + pyruvate in the cytosol. D-Lactate Dehydrogenase (EC 1.1.1.28), no gene assigned.
- 2 Ferricytochrome c + (S)-lactate ⇌ 2 Ferrocytochrome C + 2 H+ + pyruvate in the cytosol. L-Lactate dehydrogenase, reversible, encoded by 192222.29.peg.1139.
- Acetyl-CoA + CO2 + Reduced ferredoxin ⇌ CoA + Oxidized ferredoxin + H+ + pyruvate in the cytosol. Pyruvate-flavodoxin oxidoreductase (EC 1.2.7.-), encoded by 192222.29.peg.1446.
- H2O + (S)-lactaldehyde + NAD+ → 2 H+ + (S)-lactate + NADH in the cytosol. Lactaldehyde Dehydrogenase (EC 1.2.1.22), encoded by 192222.29.peg.477 or 192222.29.peg.478.
- (S)-lactate + Ubiquinone-8 → pyruvate + Ubiquinol-8 in the cytosol. L-Lactate dehydrogenase (ubiquinone) (EC 1.1.2.3), encoded by 192222.29.peg.1139.
- (S)-lactate + Menaquinone 8 → Menaquinol 8 + pyruvate in the cytosol. L-Lactate dehydrogenase (menaquinone) (EC 1.1.2.3), encoded by 192222.29.peg.1139.
- (S)-malate(2-) + NADP+ → CO2 + NADPH + pyruvate in the cytosol. Malic Enzyme (NADP) (EC 1.1.1.40), encoded by 192222.29.peg.1258.

Genes: 192222.29.peg.122, 192222.29.peg.430, 192222.29.peg.676, 192222.29.peg.1515, 192222.29.peg.791, 192222.29.peg.477, 192222.29.peg.478, 192222.29.peg.1139, 192222.29.peg.1258, 192222.29.peg.1446, 192222.29.peg.675